One subsystem of AGORA2 Proteus mirabilis WGLW4, a genome-scale metabolic model of Proteus mirabilis WGLW4, version 2.01: 15 reactions and 16 genes.
Reactions are grouped by the subsystem they have in other AGORA2 strains.

- ATP + 5-Phospho-alpha-D-ribose 1-diphosphate -> Diphosphate + 1-(5-Phosphoribosyl)-ATP in the cytoplasm. ATP phosphoribosyltransferase (EC 2.4.2.17), encoded by 1125693.3.2523_1.peg.
- H2O + 1-(5-Phosphoribosyl)-ATP -> H+ + Diphosphate + 1-(5-Phosphoribosyl)-AMP in the cytoplasm. phosphoribosyl-ATP pyrophosphatase (EC 3.6.1.31), encoded by 1125693.3.2530_5_4.peg.
- H2O + 1-(5-Phosphoribosyl)-AMP -> 1-(5-Phosphoribosyl)-5-[(5-phosphoribosylamino)methylideneamino]imidazole-4-carboxamide in the cytoplasm. phosphoribosyl-AMP cyclohydrolase (EC 3.5.4.19), encoded by 1125693.3.2530_5_4.peg.
- 1-(5-Phosphoribosyl)-5-[(5-phosphoribosylamino)methylideneamino]imidazole-4-carboxamide <-> 5-[(5-phospho-1-deoxyribulos-1-ylamino)methylideneamino]-1-(5-phosphoribosyl)imidazole-4-carboxamide in the cytoplasm. 1-(5-phosphoribosyl)-5-[(5-phosphoribosylamino)methylideneamino)imidazole-4-carboxamide isomerase (EC 5.3.1.16), encoded by 1125693.3.2528_6.peg.
- L-glutamine + 5-[(5-phospho-1-deoxyribulos-1-ylamino)methylideneamino]-1-(5-phosphoribosyl)imidazole-4-carboxamide -> 5-Amino-1-(5-Phospho-D-ribosyl)imidazole-4-carboxamide + D-erythro-1-(Imidazol-4-yl)glycerol 3-phosphate + L-glutamate + H+ in the cytoplasm. Imidazole-glycerol-3-phosphate synthase (EC 2.4.2.-), encoded by 1125693.3.2527_7.peg.
- D-erythro-1-(Imidazol-4-yl)glycerol 3-phosphate -> H2O + 3-(Imidazol-4-yl)-2-oxopropyl phosphate in the cytoplasm. imidazoleglycerol-phosphate dehydratase (EC 4.2.1.19), encoded by 1125693.3.2526_11_8.peg.
- 2-Oxoglutarate + L-Histidinol phosphate <-> L-glutamate + 3-(Imidazol-4-yl)-2-oxopropyl phosphate in the cytoplasm. Histidinol-phosphate aminotransferase (EC 2.6.1.9), encoded by 1125693.3.2525_9.peg.
- N-Formimidoyl-L-glutamate + H2O + H+ -> Formamide + L-glutamate in the cytoplasm. formimidoylglutamase (EC 3.5.3.8), encoded by HMPREF1310_RS02580.
- H2O + L-Histidinol phosphate -> L-Histidinol + phosphate in the cytoplasm. histidinol-phosphatase (EC 3.1.3.15), encoded by 1125693.3.2526_11_8.peg.
- H2O + L-Histidinol + 2 NAD+ -> 3 H+ + L-histidine + 2 NADH in the cytoplasm. histidinol dehydrogenase (EC 1.1.1.23), encoded by 1125693.3.2524_15.peg.
- H+ + L-histidine -> CO2 + Histamine in the cytoplasm. Histidine Decarboxylase (EC 4.1.1.22, 4.1.1.28), encoded by HMPREF1310_RS00385 or WP_004246402.1.
- L-Histidinol + NAD+ <-> H+ + L-Histidinal + NADH in the cytoplasm. L-histidinol:NAD+ oxidoreductase, encoded by HMPREF1310_RS12560 or WP_004252067.1 or HMPREF1310_RS12560 or WP_004252067.1.
- H2O + L-Histidinal + NAD+ -> 2 H+ + L-histidine + NADH in the cytoplasm. L-histidinal:NAD+ oxidoreductase, encoded by WP_004252067.1 or HMPREF1310_RS12560 or WP_004252067.1 or HMPREF1310_RS12560.
- H2O + imidazole-4-acetaldehyde + NAD+ -> 2 H+ + imidazol-4-ylacetate + NADH in the cytoplasm. Imidazole Acetaldeyde Dehydrogenase (EC 1.2.1.3), encoded by WP_004243268.1 or WP_004244174.1 or HMPREF1310_RS05070.
- H2O + N-Formyl-L-aspartate <-> L-aspartate + Formate in the cytoplasm. N-Formyl-L-aspartate amidohydrolase, encoded by HMPREF1310_RS08515.

Subsystem: Histidine metabolism